One subsystem of AGORA 1.03 Lysinibacillus sphaericus C3-41, a genome-scale metabolic model of Lysinibacillus sphaericus C3-41: 18 reactions and 5 genes.

1. Hydrolysis of L-alanyl-L-aspartate
   L-alanyl-L-aspartate + H2O <=> L-alanine + L-aspartate(1-)  (cytosol)
   Genes: g.1506.peg.3759 or g.1506.peg.4559 or (g.1506.peg.1772 or g.1506.peg.2668 or g.1506.peg.2820)

2. Hydrolysis of L-alanyl-L-glutamine
   L-alanyl-L-glutamine + H2O <=> L-alanine + L-glutamine  (cytosol)
   Genes: g.1506.peg.3759 or g.1506.peg.4559 or (g.1506.peg.1772 or g.1506.peg.2668 or g.1506.peg.2820)

3. Hydrolysis of L-alanyl-L-glutamate
   L-alanyl-L-glutamate + H2O <=> L-alanine + L-glutamate(1-)  (cytosol)
   Genes: g.1506.peg.3759 or g.1506.peg.4559 or (g.1506.peg.1772 or g.1506.peg.2820 or g.1506.peg.2668)

4. Hydrolysis of L-alanylglycine
   L-alanylglycine + H2O <=> L-alanine + Glycine  (cytosol)
   Genes: g.1506.peg.3759 or g.1506.peg.4559 or (g.1506.peg.2820 or g.1506.peg.2668 or g.1506.peg.1772)

5. Hydrolysis of L-alanyl-L-histidine
   L-alanyl-L-histidine + H2O <=> L-alanine + L-histidine  (cytosol)
   Genes: g.1506.peg.3759 or g.1506.peg.4559 or (g.1506.peg.2820 or g.1506.peg.2668 or g.1506.peg.1772)

6. Hydrolysis of L-alanyl-L-leucine
   L-alanyl-L-leucine + H2O <=> L-alanine + L-leucine  (cytosol)
   Genes: g.1506.peg.3759 or g.1506.peg.4559 or (g.1506.peg.1772 or g.1506.peg.2668 or g.1506.peg.2820)

7. Hydrolysis of L-alanyl-L-threonine
   L-alanyl-L-threonine + H2O <=> L-alanine + L-threonine  (cytosol)
   Genes: g.1506.peg.3759 or g.1506.peg.4559 or (g.1506.peg.1772 or g.1506.peg.2668 or g.1506.peg.2820)

8. Hydrolysis of L-methionyl-L-alanine
   H2O + L-methionyl-L-alanine <=> L-alanine + L-methionine  (cytosol)
   Genes: g.1506.peg.3759 or g.1506.peg.4559 or (g.1506.peg.1772 or g.1506.peg.2668 or g.1506.peg.2820)

9. Hydrolysis of Glycyl-L-methionine
   Glycyl-L-methionine + H2O <=> Glycine + L-methionine  (cytosol)
   Genes: g.1506.peg.3759 or g.1506.peg.4559 or (g.1506.peg.2820 or g.1506.peg.2668 or g.1506.peg.1772)

10. Hydrolysis of Glycyl-L-asparagine
   Glycyl-L-asparagine + H2O <=> L-asparagine + Glycine  (cytosol)
   Genes: g.1506.peg.3759 or g.1506.peg.4559 or (g.1506.peg.2668 or g.1506.peg.2820 or g.1506.peg.1772)

11. Hydrolysis of Glycyl-L-aspartate
   Glycyl-L-aspartate + H2O <=> L-aspartate(1-) + Glycine  (cytosol)
   Genes: g.1506.peg.3759 or g.1506.peg.4559 or (g.1506.peg.1772 or g.1506.peg.2820 or g.1506.peg.2668)

12. Hydrolysis of Glycyl-L-glutamine
   Glycyl-L-glutamine + H2O <=> L-glutamine + Glycine  (cytosol)
   Genes: g.1506.peg.3759 or g.1506.peg.4559 or (g.1506.peg.1772 or g.1506.peg.2668 or g.1506.peg.2820)

13. Hydrolysis of Glycyl-L-glutamate
   Glycyl-L-glutamate + H2O <=> L-glutamate(1-) + Glycine  (cytosol)
   Genes: g.1506.peg.3759 or g.1506.peg.4559 or (g.1506.peg.1772 or g.1506.peg.2668 or g.1506.peg.2820)

14. Hydrolysis of Glycylleucine, EC 3.4.11.2
   Glycylleucine + H2O <=> Glycine + L-leucine  (cytosol)
   Genes: g.1506.peg.3759 or g.1506.peg.4559 or (g.1506.peg.1772 or g.1506.peg.2820 or g.1506.peg.2668)

15. Hydrolysis of Glycylphenylalanine, EC 3.4.11.2, 3.4.13
   Glycylphenylalanine + H2O <=> Glycine + L-phenylalanine  (cytosol)
   Genes: g.1506.peg.3759 or g.1506.peg.4559 or (g.1506.peg.2820 or g.1506.peg.2668 or g.1506.peg.1772)

16. Hydrolysis of Prolylglycine, EC 3.4.13.18
   Glycylproline + H2O <=> Glycine + L-proline  (cytosol)
   Genes: g.1506.peg.3759 or g.1506.peg.4559 or (g.1506.peg.1772 or g.1506.peg.2668 or g.1506.peg.2820)

17. Hydrolysis of Glycyl-L-tyrosine
   Glycyl-L-tyrosine + H2O <=> Glycine + L-tyrosine  (cytosol)
   Genes: g.1506.peg.3759 or g.1506.peg.4559 or (g.1506.peg.2820 or g.1506.peg.2668 or g.1506.peg.1772)

18. Gly-Cys aminopeptidase
   Gly-Cys + H2O => L-cysteine + Glycine  (cytosol)
   Genes: g.1506.peg.3759 or g.1506.peg.4559 or (g.1506.peg.1772 or g.1506.peg.2820 or g.1506.peg.2668)

Subsystem: Peptide metabolism